fatty acid beta-oxidation II (peroxisome) in Holdemania filiformis
Subsystem of 61171.3 (emmamglass/ProbioticsAndWomensHealth), a genome-scale metabolic model of Holdemania filiformis. It holds 3 reactions and 2 genes.
The model file names no subsystems; reactions are grouped by the subsystem or pathway that their identifiers have in BiGG, VMH, KEGG or MetaCyc, so a group may be only a fragment of its pathway.
Identifiers like psyt:DSAG12_01122 are KEGG genes, often of other species, which seem to stand in for this genome's matching genes.

1. Acyl-Coa Oxidase, EC 1.3.3.6
   Myristoyl-CoA + O2 => (2E)-Tetradecenoyl-CoA + H2O2  (cytosol)
   Genes: psyt:DSAG12_01122

2. Acyl-Coa Oxidase, EC 1.3.3.6
   O2 + Palmitoyl-CoA => (2E)-Hexadecenoyl-CoA + H2O2  (cytosol)
   Genes: psyt:DSAG12_01122

3. Acyl-Coa Oxidase, EC 1.3.3.6
   Hexanoyl-CoA + O2 => (2E)-Hexenoyl-CoA + H2O2  (cytosol)
   Genes: psyt:DSAG12_01122 or fnu:FN1424

Genes: psyt:DSAG12_01122, fnu:FN1424